kegg_model (ArnaudBelcour/kegg2bipartitegraph): Ethynylserine biosynthesis, lysine => ethynylserine
Organism: an organism or community that the file does not name
6 reactions and 5 genes.

- gamma-L-Glutamyl-L-propargylglycine + 2-Oxoglutarate + Oxygen -> L-gamma-Glutamyl-(3R)-L-beta-ethynylserine + Succinate + CO2 in the cytosol. gamma-L-glutamyl-L-propargylglycine,2-oxoglutarate:oxygen oxidoreductase, encoded by K23673.
- L-gamma-Glutamyl-(3R)-L-beta-ethynylserine + H2O -> L-beta-Ethynylserine + L-Glutamate in the cytosol. R12412, no gene assigned.
- L-Propargylglycine + L-Glutamate -> gamma-L-Glutamyl-L-propargylglycine in the cytosol. R12410, encoded by K23672.
- 2-Amino-4-chloro-4-pentenoic acid -> L-Propargylglycine + Cl- + H+ in the cytosol. R12409, encoded by K23671.
- L-Lysine + 2-Oxoglutarate + Oxygen + Cl- + H+ -> 4-Chloro-L-lysine + Succinate + CO2 + H2O in the cytosol. L-lysine,2-oxoglutarate:oxygen oxidoreductase (4-halogenating), encoded by K23669.
- 4-Chloro-L-lysine + Reduced acceptor + Oxygen -> 2-Amino-4-chloro-4-pentenoic acid + Acceptor + Formaldehyde + Ammonia + H2O in the cytosol. 4-chloro-L-lysine,hydrogen-donor:oxygen oxidoreductase, encoded by K23670.